Benzoate degradation in Delftia acidovorans SPH 1
Subsystem of AGORA2 Delftia acidovorans SPH 1, a genome-scale metabolic model of Delftia acidovorans SPH 1, version 2.01. It holds 8 reactions and 14 genes.

- Muconolactone ⇌ 5-Oxo-4,5-dihydrofuran-2-acetate in the cytosol. 2-Oxo-2,5-dihydrofuran-5-acetate delta3-delat2-isomerase (EC 5.3.3.4), encoded by g.1274.peg.434. MetaNetX MNXR3657.
- 5-Oxo-4,5-dihydrofuran-2-acetate + H2O → 3-Oxoadipate + H+ in the cytosol. 3-oxoadipate enol-lactone hydrolase (EC 3.1.1.24), encoded by g.1274.peg.3748 or g.1274.peg.6099 or g.1274.peg.1186. MetaNetX MNXR4008.
- 2-Hydroxymuconate ⇌ 4-Oxalocrotonate in the cytosol. 4-oxalocrotonate tautomerase (EC 5.3.2.6), encoded by g.1274.peg.2377 or g.1274.peg.3385 or g.1274.peg.5970. MetaNetX MNXR59574.
- CoA + 3-Oxoadipyl-CoA → Acetyl-CoA + Succinyl-CoA in the cytosol. 3-oxoadipyl-CoA thiolase (EC 2.3.1.174), no gene assigned.
- Catechol + O2 → cis,cis-Muconate + H+ in the cytosol. catechol 1,2-dioxygenase (EC 1.13.11.1), encoded by (g.1274.peg.151 or g.1274.peg.2514) or (g.1274.peg.151 or g.1274.peg.2514). MetaNetX MNXR1048.
- cis,cis-Muconate + H+ ⇌ mucolactone in the cytosol. muconate cycloisomerase (EC 5.5.1.1), encoded by g.1274.peg.1049 or g.1274.peg.285. MetaNetX MNXR3656.
- 2-Carboxy-2,5-dihydro-5-oxofuran-2-acetate + H+ → 5-Oxo-4,5-dihydrofuran-2-acetate + CO2 in the cytosol. 4-carboxymuconolactone decarboxylase (EC 4.1.1.44), encoded by g.1274.peg.1085. MetaNetX MNXR228.
- 2-Carboxy-2,5-dihydro-5-oxofuran-2-acetate ⇌ 3-Carboxy-cis,cis-muconate + H+ in the cytosol. 2-Carboxy-2,5-dihydro-5-oxofuran-2-acetate lyase (decyclizing) (EC 5.5.1.2), encoded by g.1274.peg.6127 or g.1274.peg.598. MetaNetX MNXR3655.

Genes: g.1274.peg.434, g.1274.peg.2377, g.1274.peg.3385, g.1274.peg.5970, g.1274.peg.151, g.1274.peg.2514, g.1274.peg.1085, g.1274.peg.1049, g.1274.peg.285, g.1274.peg.3748, g.1274.peg.6099, g.1274.peg.1186, g.1274.peg.6127, g.1274.peg.598